PWY-8086-GS in an organism or community that the file does not name
Subsystem of filtered-Reactions.tbl (DriesClose/Validation-PaRMMoSaHN), a genome-scale metabolic model of an organism or community that the file does not name. It holds 8 reactions and 10 genes.

reaction | equation | compartment | EC | gene rule | PMID
(S)-Lactate:NAD+ oxidoreductase | NAD + L-Lactate <-> H+ + Pyruvate + NADH | cytosol | 1.1.1.27 | HFBJIN_05510 or HFBJIN_14420 or HFBJIN_20700 or HFBJIN_25060 | -
Pyruvate:carbon-dioxide ligase (ADP-forming) | Pyruvate + ATP + H2CO3 -> Phosphate + H+ + ADP + Oxaloacetate | cytosol | 6.4.1.1 | HFBJIN_25400 | -
(S)-malate hydro-lyase (fumarate-forming) | L-Malate <-> H2O + Fumarate | cytosol | 4.2.1.2 | HFBJIN_12180 or HFBJIN_16740 or HFBJIN_16900 | -
fumarate reductase | Fumarate + Menaquinol 8 -> Succinate + Menaquinone 8 | cytosol | 1.3.5.1 | HFBJIN_04425 or HFBJIN_04430 | -
succinate dehydrogenase (menaquinol 7:0 proton) | Fumarate [cytosol] + mql7 [extracellular space] <-> Succinate [cytosol] + Menaquinone 7 [extracellular space] | several | 1.3.5.1 | HFBJIN_04425 or HFBJIN_04430 | -
fumarate reductase | Fumarate + 2-Demethylmenaquinol 8 -> Succinate + 2-Demethylmenaquinone 8 | cytosol | 1.3.5.1 | HFBJIN_04425 or HFBJIN_04430 | -
succinate dehydrogenase (methylmenaquinol 7: 0proton) | Fumarate [cytosol] + methymenaquinol 7 [extracellular space] -> Succinate [cytosol] + methylmenaquinone 7 [extracellular space] | several | 1.3.5.1 | HFBJIN_04425 or HFBJIN_04430 | -
3-Mercaptolactate:NAD+ oxidoreductase | NAD + 3-Mercaptolactate <-> H+ + NADH + Mercaptopyruvate | cytosol | 1.1.1.27 | HFBJIN_05510 or HFBJIN_14420 or HFBJIN_20700 or HFBJIN_25060 | -

Genes: HFBJIN_25400, HFBJIN_05510, HFBJIN_14420, HFBJIN_20700, HFBJIN_25060, HFBJIN_12180, HFBJIN_16740, HFBJIN_16900, HFBJIN_04425, HFBJIN_04430